GCA_002925905.1 (dienerlab/2026_strain_course): L-arginine biosynthesis II (acetyl cycle)
Organism: an organism or community that the file does not name
9 reactions and 13 genes.

1. hydrogen-carbonate:L-glutamine amido-ligase (ADP-forming, carbamate-phosphorylating) (rxn00414_c0), EC 6.3.5.5
   H2O + 2 ATP + L-Glutamine + H2CO3 -> Phosphate + 2 H+ + 2 ADP + L-Glutamate + Carbamoylphosphate  (cytosol)
   Genes: PRDB01000001_1_1000 and PRDB01000001_1_1001

2. Acetyl-CoA:L-glutamate N-acetyltransferase (rxn00192_c0), EC 2.3.1.1
   L-Glutamate + Acetyl-CoA -> H+ + CoA + N-Acetyl-L-glutamate  (cytosol)
   Genes: PRDB01000001_1_367 or PRDB01000015_1_139

3. ATP:N-acetyl-L-glutamate 5-phosphotransferase (rxn01917_c0), EC 2.7.2.8
   ATP + N-Acetyl-L-glutamate <-> ADP + n-acetylglutamyl-phosphate  (cytosol)
   Genes: PRDB01000001_1_366

4. N-acetyl-L-glutamate-5-semialdehyde:NADP+ 5-oxidoreductase (phosphrylating) (rxn02465_c0), EC 1.2.1.38
   Phosphate + NADP + 2-Acetamido-5-oxopentanoate <-> H+ + NADPH + n-acetylglutamyl-phosphate  (cytosol)
   Genes: PRDB01000001_1_365

5. N2-Acetyl-L-ornithine:2-oxoglutarate aminotransferase (rxn01637_c0), EC 2.6.1.11
   2-Oxoglutarate + N-Acetylornithine <-> L-Glutamate + 2-Acetamido-5-oxopentanoate  (cytosol)
   Genes: PRDB01000004_1_386 or PRDB01000008_1_189 or PRDB01000021_1_95 or PRDB01000022_1_4 or PRDB01000022_1_77

6. Carbamoyl-phosphate:L-ornithine carbamoyltransferase (rxn01019_c0), EC 2.1.3.3
   Carbamoylphosphate + Ornithine -> Phosphate + H+ + Citrulline  (cytosol)
   Genes: PRDB01000001_1_748

7. L-Citrulline:L-aspartate ligase (AMP-forming) (rxn01434_c0), EC 6.3.4.5
   ATP + L-Aspartate + Citrulline -> PPi + 2 H+ + AMP + L-Argininosuccinate  (cytosol)
   Genes: PRDB01000004_1_222

8. 2-(Nomega-L-arginino)succinate arginine-lyase (fumarate-forming) (rxn00802_c0), EC 4.3.2.1
   L-Argininosuccinate <-> Fumarate + L-Arginine  (cytosol)
   Genes: PRDB01000001_1_367

9. rxn07456 (rxn07456_c0), EC 6.3.5.5
   NH3 + 2 ATP + H2CO3 -> Phosphate + 2 H+ + 2 ADP + Carbamoylphosphate  (cytosol)
   Genes: PRDB01000001_1_1000 and PRDB01000001_1_1001

Genes: PRDB01000001_1_367, PRDB01000015_1_139, PRDB01000001_1_1000, PRDB01000001_1_1001, PRDB01000001_1_748, PRDB01000004_1_222, PRDB01000004_1_386, PRDB01000008_1_189, PRDB01000021_1_95, PRDB01000022_1_4, PRDB01000022_1_77, PRDB01000001_1_366, PRDB01000001_1_365